One subsystem of Roseibacterium-elongatum (paromita98/RECONSTRUCTION-OF-GENOME-SCALE-METABOLIC-MODEL), a genome-scale metabolic model of Roseicyclus elongatus: 4 reactions and 5 genes.

1. (R)-Methylmalonyl-CoA CoA-carbonylmutase, EC 5.4.99.2
   L-methylmalonyl-CoA <=> Succinyl-CoA  (cytosol)
   Genes: NZ_CP004372_1_265444_263324
   KEGG R00833; MetaNetX MNXR101661

2. Propanoyl-CoA:carbon-dioxide ligase (ADP-forming), EC 6.4.1.3
   ATP + H2CO3 + Propionyl-CoA => Phosphate + H+ + ADP + D-methylmalonyl-CoA  (cytosol)
   Genes: (NZ_CP004372_1_184036_182570 or NZ_CP004372_1_273553_272018) and NZ_CP004372_1_268744_267011
   KEGG R01859; MetaNetX MNXR103100

3. Methylmalonyl-CoA epimerase, EC 5.1.99.1
   L-methylmalonyl-CoA <=> D-methylmalonyl-CoA  (cytosol)
   Genes: NZ_CP004372_1_72079_71678
   KEGG R02765; MetaNetX MNXR101657

4. butanoyl-CoA:carbon-dioxide ligase (ADP-forming), EC 6.4.1.3
   4 H+ + ATP + H2CO3 + Butyryl-CoA => Phosphate + ADP + Ethylmalonyl-CoA  (cytosol)
   Genes: (NZ_CP004372_1_184036_182570 or NZ_CP004372_1_273553_272018) and NZ_CP004372_1_268744_267011
   KEGG R08924; MetaNetX MNXR112415

Genes: NZ_CP004372_1_265444_263324, NZ_CP004372_1_184036_182570, NZ_CP004372_1_273553_272018, NZ_CP004372_1_268744_267011, NZ_CP004372_1_72079_71678

Subsystem: propanoyl CoA degradation I